Organism: Homo sapiens
Category: Metabolic

Summary
A triglyceride (TG, triacylglycerol, TAG, or triacylglyceride) is an ester derived from glycerol and three fatty acids. Triglycerides are the main constituents of body fat in humans and other animals, as well as vegetable fat. They are also present in the blood to enable the bidirectional transference of adipose fat and blood glucose from the liver, and are a major component of human skin oils. (Wikipedia) De novo biosynthesis of triglycerides is also known as the phosphatidic acid pathway, and it is mainly associated with the liver and adipose tissue. All membrane-localized enzymes are coloured dark green in the image. First, dihydroxyacetone phosphate (or glycerone phosphate) from glycolysis is used by the cytosolic enzyme glycerol-3-phosphate dehydrogenase [NAD(+)] to synthesize sn-glycerol 3-phosphate. Second, the mitochondrial outer membrane enzyme glycerol-3-phosphate acyltransferase esterifies an acyl-group to the sn-1 position of sn-glycerol 3-phosphate to form 1-acyl-sn-glycerol 3-phosphate (lysophosphatidic acid or LPA). The next three steps are localized to the endoplasmic reticulum membrane. The enzyme 1-acyl-sn-glycerol-3-phosphate acyltransferase converts LPA into phosphatidic acid (1,2-diacyl-sn-glycerol 3-phosphate) by esterifying an acyl-group to the sn-2 position of the glycerol backbone. Next, magnesium-dependent phosphatidate phosphatase catalyzes the conversion of phosphatidic acid into diacylglycerol. Last, the enzyme diacylglycerol O-acyltransferase synthesizes triacylglycerol from diacylglycerol and a fatty acyl-CoA.

Reactions and transport
1. NADH + Dihydroxyacetone phosphate + Hydrogen Ion => NAD + Glycerol 3-phosphate; enzyme: Glycerol-3-phosphate dehydrogenase [NAD(+)], cytoplasmic (GPD1)
2. Meadoyl-CoA + Glycerol 3-phosphate => Coenzyme A + LPA(20:3(5Z,8Z,11Z)/0:0); enzyme: Glycerol-3-phosphate acyltransferase 1, mitochondrial (GPAM)
3. Docosahexaenoyl-CoA + LPA(20:3(5Z,8Z,11Z)/0:0) => Coenzyme A + PA(20:3(5Z,8Z,11Z)/22:6(4Z,7Z,10Z,13Z,16Z,19Z)); enzyme: 1-acyl-sn-glycerol-3-phosphate acyltransferase alpha (AGPAT1)
4. PA(20:3(5Z,8Z,11Z)/22:6(4Z,7Z,10Z,13Z,16Z,19Z)) + Water => DG(20:3(5Z,8Z,11Z)/22:6(4Z,7Z,10Z,13Z,16Z,19Z)/0:0) + Phosphate; enzyme: Phosphatidate phosphatase LPIN1 (LPIN1)
5. DG(20:3(5Z,8Z,11Z)/22:6(4Z,7Z,10Z,13Z,16Z,19Z)/0:0) + Osbondoyl-CoA => Coenzyme A + TG(20:3(5Z,8Z,11Z)/22:6(4Z,7Z,10Z,13Z,16Z,19Z)/22:5(4Z,7Z,10Z,13Z,16Z)); enzyme: Diacylglycerol O-acyltransferase 1 (DGAT1)

Linked pathways
Glycolysis via Dihydroxyacetone phosphate

Proteins
Glycerol-3-phosphate acyltransferase 1, mitochondrial (GPAM, Q9HCL2); Glycerol-3-phosphate dehydrogenase [NAD(+)], cytoplasmic (GPD1, P21695); 1-acyl-sn-glycerol-3-phosphate acyltransferase alpha (AGPAT1, Q99943); Diacylglycerol O-acyltransferase 1 (DGAT1, O75907); Phosphatidate phosphatase LPIN1 (LPIN1, Q14693)

Metabolites
Coenzyme A; DG(20:3(5Z,8Z,11Z)/22:6(4Z,7Z,10Z,13Z,16Z,19Z)/0:0); Dihydroxyacetone phosphate; Docosahexaenoyl-CoA; Glycerol 3-phosphate; Hydrogen Ion; LPA(20:3(5Z,8Z,11Z)/0:0); Meadoyl-CoA; NAD; NADH; Osbondoyl-CoA; PA(20:3(5Z,8Z,11Z)/22:6(4Z,7Z,10Z,13Z,16Z,19Z)); Phosphate; TG(20:3(5Z,8Z,11Z)/22:6(4Z,7Z,10Z,13Z,16Z,19Z)/22:5(4Z,7Z,10Z,13Z,16Z)); Water

References
PMID 18238778, PMID 21873652, PMID 16214399, PMID 8944226, PMID 24549054, PMID 7772607, PMID 14702039, PMID 17974005

Pathway: De Novo Triacylglycerol Biosynthesis TG(20:3(5Z,8Z,11Z)/22:6(4Z,7Z,10Z,13Z,16Z,19Z)/22:5(4Z,7Z,10Z,13Z,16Z)) (SMP0023392, PW024267)